# O-Antigen nucleotide sugar biosynthesis - Mycobacterium tuberculosis CCDC5079
KEGG pathway mtur00541
Organism: Mycobacterium tuberculosis CCDC5079 (Prokaryotes > Bacteria > Actinomycetota > Mycobacterium)
Projected from a reference pathway through KEGG orthologs, so not all of it need apply to this organism.
Class: Metabolism > Glycan biosynthesis and metabolism

## dTDP-L-Rha biosynthesis, Glc-1P => dTDP-L-Rha (module M00793, complete in this genome)
1) D-Glucose 1-phosphate => dTDP-glucose. dTTP + D-Glucose 1-phosphate <=> Diphosphate + dTDP-glucose (R02328, EC 2.7.7.24). Catalysed by glucose-1-phosphate thymidylyltransferase: CFBS_0350.
2) dTDP-glucose => dTDP-4-oxo-6-deoxy-D-glucose. dTDP-glucose <=> dTDP-4-oxo-6-deoxy-D-glucose + H2O (R06513, EC 4.2.1.46). Catalysed by dTDP-glucose 4,6-dehydratase: rmlB (CFBS_3681), CFBS_4012.
3) dTDP-4-oxo-6-deoxy-D-glucose <=> dTDP-4-dehydro-beta-L-rhamnose (R06514, EC 5.1.3.13). Catalysed by dTDP-4-dehydrorhamnose 3,5-epimerase: rmlC (CFBS_3682).
4) dTDP-4-dehydro-beta-L-rhamnose => dTDP-L-rhamnose. dTDP-L-rhamnose + NADP+ <=> dTDP-4-dehydro-beta-L-rhamnose + NADPH + H+ (R02777, EC 1.1.1.133). Catalysed by dTDP-4-dehydrorhamnose reductase: rmlD (CFBS_3457).

## GDP-D-Rha biosynthesis, GDP-Man => GDP-D-Rha (module M01018, complete in this genome)
1) GDP-mannose => GDP-4-dehydro-6-deoxy-D-mannose. GDP-mannose <=> GDP-4-dehydro-6-deoxy-D-mannose + H2O (R00888, EC 4.2.1.47). Catalysed by GDPmannose 4,6-dehydratase: gmdA (CFBS_1611).
2) GDP-4-dehydro-6-deoxy-D-mannose => GDP-6-deoxy-D-mannose. GDP-6-deoxy-D-mannose + NAD+ <=> GDP-4-dehydro-6-deoxy-D-mannose + NADH + H+ (R03397, EC 1.1.1.281). Catalysed by GDP-4-dehydro-6-deoxy-D-mannose reductase: gca (CFBS_0121). Alternatively: GDP-6-deoxy-D-mannose + NADP+ <=> GDP-4-dehydro-6-deoxy-D-mannose + NADPH + H+ (R03399, EC 1.1.1.281). Catalysed by GDP-4-dehydro-6-deoxy-D-mannose reductase: gca.

## Further reactions
UDP-glucose => UDP-glucuronate. UDP-glucose + H2O + 2 NAD+ <=> UDP-glucuronate + 2 NADH + 2 H+ (R00286, EC 1.1.1.22). Catalysed by UDPglucose 6-dehydrogenase: udgA (CFBS_0339).
dTDP-4-oxo-6-deoxy-D-glucose => dTDP-4-amino-4,6-dideoxy-D-galactose. dTDP-4-amino-4,6-dideoxy-D-galactose + 2-Oxoglutarate <=> dTDP-4-oxo-6-deoxy-D-glucose + L-Glutamate (R04438, EC 2.6.1.59). Catalysed by dTDP-4-amino-4,6-dideoxygalactose transaminase: CFBS_1603.
GDP-4-dehydro-6-deoxy-D-mannose => GDP-L-fucose. GDP-L-fucose + NADP+ <=> GDP-4-dehydro-6-deoxy-D-mannose + NADPH + H+ (R05692, EC 1.1.1.271). Catalysed by GDP-L-fucose synthase: epiA (CFBS_1612).
D-Glucose 1-phosphate <=> UDP-glucose. UTP + D-Glucose 1-phosphate <=> Diphosphate + UDP-glucose (R00289, EC 2.7.7.9). Catalysed by UTP--glucose-1-phosphate uridylyltransferase: galU (CFBS_1045).
N-Acetyl-alpha-D-glucosamine 1-phosphate => UDP-N-acetyl-alpha-D-glucosamine. UTP + N-Acetyl-alpha-D-glucosamine 1-phosphate <=> Diphosphate + UDP-N-acetyl-alpha-D-glucosamine (R00416, EC 2.7.7.23). Catalysed by bifunctional UDP-N-acetylglucosamine pyrophosphorylase / glucosamine-1-phosphate N-acetyltransferase: glmU (CFBS_1072).

## Other genes on the map
galE2 (CFBS_0523): UDP-glucose 4-epimerase [K01784; EC 5.1.3.2]
galE1 (CFBS_3850): NAD-dependent epimerase/dehydratase family protein [K01784; EC 5.1.3.2]
CFBS_3685: dTDP-glucose-4,6-dehydratase-related protein [K01784; EC 5.1.3.2]
glf (CFBS_4038): UDP-galactopyranose mutase [K01854; EC 5.4.99.9]
manA (CFBS_3444): mannose-6-phosphate isomerase [K01809; EC 5.3.1.8]
manB1 (CFBS_3446): phosphomannomutase/phosphoglucomutase [K01840; EC 5.4.2.8]
pmmB (CFBS_3499): phosphomannomutase PmmB [K01840; EC 5.4.2.8]

## Modules complete in this genome
dTDP-L-Rha biosynthesis, Glc-1P => dTDP-L-Rha (M00793)
GDP-L-Fuc biosynthesis, GDP-Man => GDP-L-Fuc (M01016)
GDP-D-Rha biosynthesis, GDP-Man => GDP-D-Rha (M01018)
